One subsystem of Gut microbiome atlas model msp_0285, a genome-scale metabolic model of [Clostridium] sp. CAG:217 / Clostridiales bacterium CIM:MAG 317 1 (metagenomic species pangenome msp_0285): 7 reactions.
The model file names no subsystems; reactions are grouped by the subsystem or pathway that their identifiers have in BiGG, VMH, KEGG or MetaCyc, so a group may be only a fragment of its pathway.

1. butyraldehyde:NAD+ oxidoreductase (CoA-acetylating), EC 1.2.1.10, 1.2.1.57
   NAD + CoA + Butanal => NADH + H+ + Butyryl-CoA  (cytosol)

2. Butanoyl-CoA:acetate CoA-transferase, EC 2.8.3.8
   Acetate + Butyryl-CoA => Acetyl-CoA + Butyrate  (cytosol)

3. acetyl-CoA: 4-hydroxybutanoate CoA transferase, EC 2.8.3.-
   Acetyl-CoA + 4-Hydroxybutanoate <=> Acetate + 4-Hydroxybutyryl-CoA  (cytosol)

4. 4-hydroxybutyryl-CoA dehydratase, EC 4.2.1.120
   4-Hydroxybutyryl-CoA <=> H2O + 3-Butenoyl-CoA  (cytosol)

5. Vinylacetyl-CoA delta3-delta2-isomerase, EC 5.3.3.3
   3-Butenoyl-CoA <=> Crotonyl-CoA  (cytosol)

6. 4-Hydroxybutanoate:NAD+ oxidoreductase, EC 1.1.1.61
   NADH + H+ + 4-Oxobutanoate => NAD + 4-Hydroxybutanoate  (cytosol)

7. 3-Butyn-1-al:NAD+ oxidoreductase, EC 1.2.1.3
   H2O + NAD + 3-Butyn-1-al => NADH + 2 H+ + 3-Butynoate  (cytosol)

Subsystem: Butanoate metabolism